# Degradation of aromatic compounds - Streptococcus pyogenes SSI-1 (serotype M3)
KEGG pathway sps01220
Organism: Streptococcus pyogenes SSI-1 (serotype M3) (Prokaryotes > Bacteria > Bacilli > Streptococcus)
Projected from a reference pathway through KEGG orthologs, so not all of it need apply to this organism.
Class: Pathway map

Microorganisms are known to be capable of degrading diverse chemical substances including man-made chemicals in the environment that are mostly aromatic compounds. This diagram illustrates combination patterns of reaction modules for biodegradation of aromatic compounds, consisting of three main types of ring dihydroxylation modules, followed by meta- or ortho-cleavage modules, together with an optional preprocessing module for converting methyl group to carboxyl group on the aromatic ring.

Reactions:
  Catechol => 2-Hydroxymuconate semialdehyde. Catechol + Oxygen <=> 2-Hydroxymuconate semialdehyde (R00816, EC 1.13.11.2). Catalysed by catechol 2,3-dioxygenase: SPs1786.
  2-Hydroxymuconate <=> gamma-Oxalocrotonate (R03966, EC 5.3.2.6). Catalysed by 4-oxalocrotonate tautomerase: SPs0996.
  Acetaldehyde => Acetyl-CoA. Acetaldehyde + CoA + NAD+ <=> Acetyl-CoA + NADH + H+ (R00228, EC 1.2.1.10). Catalysed by acetaldehyde dehydrogenase / alcohol dehydrogenase: SPs0037.
  4-Methylcatechol => 2-Hydroxy-5-methyl-cis,cis-muconic semialdehyde. 4-Methylcatechol + Oxygen <=> 2-Hydroxy-5-methyl-cis,cis-muconic semialdehyde (R05295, EC 1.13.11.2). Catalysed by catechol 2,3-dioxygenase: SPs1786.
  2-Hydroxy-5-methyl-cis,cis-muconate <=> 2-Oxo-5-methyl-cis-muconate (R05389, EC 5.3.2.6). Catalysed by 4-oxalocrotonate tautomerase: SPs0996.
  2,3-Dihydroxytoluene => 2-Hydroxy-6-keto-2,4-heptadienoate. 2,3-Dihydroxytoluene + Oxygen <=> 2-Hydroxy-6-keto-2,4-heptadienoate (R04089, EC 1.13.11.2). Catalysed by catechol 2,3-dioxygenase: SPs1786.
  3-Vinylcatechol => 2-Hydroxy-6-oxoocta-2,4,7-trienoate. 3-Vinylcatechol + Oxygen <=> 2-Hydroxy-6-oxoocta-2,4,7-trienoate (R05404, EC 1.13.11.2). Catalysed by catechol 2,3-dioxygenase: SPs1786.
  1-Hydroxymethylnaphthalene => 1-Naphthaldehyde. 1-Hydroxymethylnaphthalene + NAD+ <=> 1-Naphthaldehyde + NADH + H+ (R06917, EC 1.1.1.1). Catalysed by acetaldehyde dehydrogenase / alcohol dehydrogenase: SPs0037; alcohol dehydrogenase, propanol-preferring: SPs0038.
  (2-Naphthyl)methanol => 2-Naphthaldehyde. (2-Naphthyl)methanol + NAD+ <=> 2-Naphthaldehyde + NADH + H+ (R06927, EC 1.1.1.1). Catalysed by acetaldehyde dehydrogenase / alcohol dehydrogenase: SPs0037; alcohol dehydrogenase, propanol-preferring: SPs0038.
